One subsystem of Carnobacterium_maltaromaticum_A40_bc84_testmultiplegenomes (TheMEMOLab/SalmonMicrobialGenomeAtlas_SMGA), a genome-scale metabolic model of Carnobacterium maltaromaticum: 4 reactions and 3 genes.
The model file names no subsystems; reactions are grouped by the subsystem or pathway that their identifiers have in BiGG, VMH, KEGG or MetaCyc, so a group may be only a fragment of its pathway.

reaction | equation | compartment | EC | gene rule | PMID
acetyl CoA propanoyl CoA 2 C acetyltransferase | Acetyl-CoA + Propanoyl-CoA ⇌ CoA + 2-Methyl-3-acetoacetyl-CoA | cytosol | 2.3.1.16, 2.3.1.9 | Carnobacterium_maltaromaticum_A40_bc84__testmultiplegenomes.RAST.CDS.3642 | -
L Leucine 2 oxoglutarate aminotransferase | 2-Oxoglutarate + L-Leucine ⇌ L-Glutamate + 4-Methyl-2-oxopentanoate | cytosol | 2.6.1.42, 2.6.1.6, 2.6.1.67 | Carnobacterium_maltaromaticum_A40_bc84__testmultiplegenomes.RAST.CDS.3930 or Carnobacterium_maltaromaticum_A40_bc84__testmultiplegenomes.RAST.CDS.3929 | -
L Valine 2 oxoglutarate aminotransferase | 2-Oxoglutarate + L-Valine ⇌ L-Glutamate + 3-Methyl-2-oxobutanoate | cytosol | 2.6.1.42, 2.6.1.6 | Carnobacterium_maltaromaticum_A40_bc84__testmultiplegenomes.RAST.CDS.3930 or Carnobacterium_maltaromaticum_A40_bc84__testmultiplegenomes.RAST.CDS.3929 | -
L Isoleucine 2 oxoglutarate aminotransferase | 2-Oxoglutarate + L-Isoleucine ⇌ L-Glutamate + (S)-3-Methyl-2-oxopentanoate | cytosol | 2.6.1.42 | Carnobacterium_maltaromaticum_A40_bc84__testmultiplegenomes.RAST.CDS.3930 or Carnobacterium_maltaromaticum_A40_bc84__testmultiplegenomes.RAST.CDS.3929 | -

Genes: Carnobacterium_maltaromaticum_A40_bc84__testmultiplegenomes.RAST.CDS.3642, Carnobacterium_maltaromaticum_A40_bc84__testmultiplegenomes.RAST.CDS.3930, Carnobacterium_maltaromaticum_A40_bc84__testmultiplegenomes.RAST.CDS.3929

Subsystem: Valine, leucine and isoleucine degradation